A KEGG organism pathway
Organism: Cardiobacterium hominis (Prokaryotes > Bacteria > other Gammaproteobacteria > Cardiobacterium)
Genes are placed on KEGG's reference pathway by orthology. The organism may not use every step.
Only part of this genome's gene assignments is listed here. (part 4 of 5)

Further reactions
Thiamine <=> Thiamin diphosphate. ATP + Thiamine <=> AMP + Thiamin diphosphate (R00619, EC 2.7.6.2). Catalysed by thiamine pyrophosphokinase: NCTC10426_00593.
Dethiobiotin <=> Biotin. Dethiobiotin + Sulfur donor + 2 S-Adenosyl-L-methionine + 2 e- + 2 H+ <=> Biotin + 2 L-Methionine + 2 5'-Deoxyadenosine (R01078, EC 2.8.1.6). Catalysed by biotin synthase: bioB (NCTC10426_00331).
L-Threonine <=> 2-Oxobutanoate. L-Threonine <=> 2-Oxobutanoate + Ammonia (R00996, EC 4.3.1.19). Catalysed by threonine dehydratase: ilvA.
Ammonia <=> L-Glutamine. ATP + L-Glutamate + Ammonia <=> ADP + Orthophosphate + L-Glutamine (R00253, EC 6.3.1.2). Catalysed by glutamine synthetase: glnA (NCTC10426_00349).
(2R)-3-Sulfolactate <=> 3-Sulfopyruvate. (2R)-3-Sulfolactate + NAD+ <=> 3-Sulfopyruvate + NADH + H+ (R07136, EC 1.1.1.37). Catalysed by malate dehydrogenase: mdh.
N-Acetylornithine <=> L-Ornithine. N-Acetylornithine + H2O <=> Acetate + L-Ornithine (R00669, EC 3.5.1.16). Catalysed by acetylornithine deacetylase: argE.
D-glycero-beta-D-manno-Heptose 1,7-bisphosphate <=> D-glycero-beta-D-manno-Heptose 1-phosphate. D-glycero-beta-D-manno-Heptose 1,7-bisphosphate + H2O <=> D-glycero-beta-D-manno-Heptose 1-phosphate + Orthophosphate (R05647, EC 3.1.3.82). Catalysed by D-glycero-D-manno-heptose 1,7-bisphosphate phosphatase: gmhB (NCTC10426_00914).
L-Tyrosine <=> 3-(4-Hydroxyphenyl)pyruvate. L-Tyrosine + 2-Oxoglutarate <=> 3-(4-Hydroxyphenyl)pyruvate + L-Glutamate (R00734, EC 2.6.1.1). Catalysed by aspartate aminotransferase: aspC.
O-Phospho-L-homoserine <=> L-Threonine. O-Phospho-L-homoserine + H2O <=> L-Threonine + Orthophosphate (R01466, EC 4.2.3.1). Catalysed by threonine synthase: thrC (NCTC10426_01829).
Ascorbate <=> L-Ascorbate 6-phosphate. Protein N(pi)-phospho-L-histidine + Ascorbate <=> Protein histidine + L-Ascorbate 6-phosphate (R07671, EC 2.7.1.194). Catalysed by ascorbate PTS system EIIA or EIIAB component: ulaC (NCTC10426_00710); ascorbate PTS system EIIB component: ulaB_1 (NCTC10426_00383), NCTC10426_00709, NCTC10426_00811, ulaB_2 (NCTC10426_01349); ascorbate PTS system EIIC component: ulaA_1 (NCTC10426_00382), ulaA_2 (NCTC10426_00708).
D-Galacturonate <=> D-Tagaturonate (R01983, EC 5.3.1.12). Catalysed by glucuronate isomerase: uxaC.
1-Dephospho-KDO2-lipid A <=> 1-PEtN-KDO2-lipid A. Phosphatidylethanolamine + 1-Dephospho-KDO2-lipid A <=> Diacylglycerol + 1-PEtN-KDO2-lipid A (R12202, EC 2.7.8.43). Catalysed by lipid A ethanolaminephosphotransferase: eptA (NCTC10426_01814).
4'-Dephosphorylated 1-PEtN-KDO-lipid A <=> H. pylori KDO-lipid A. 4'-Dephosphorylated 1-PEtN-KDO-lipid A + H2O <=> H. pylori KDO-lipid A + (R)-3-(Tetradecanoyloxy)hexadecanoic acid (R12204, EC 3.1.1.-). Catalysed by lipid A 3-O-deacylase: NCTC10426_01196.
Glycolipid 4 <=> Glycolipid 5. UDP-alpha-D-galactofuranose + Glycolipid 4 <=> UDP + Glycolipid 5 (R12080, EC 2.4.1.288). Catalysed by galactofuranosylgalactofuranosylrhamnosyl-N-acetylglucosaminyl-diphospho-decaprenol beta-1,5/1,6-galactofuranosyltransferase: glfT2 (NCTC10426_01362).
1D-myo-Inositol 3-phosphate <=> myo-Inositol. 1D-myo-Inositol 3-phosphate + H2O <=> myo-Inositol + Orthophosphate (R01187, EC 3.1.3.25). Catalysed by myo-inositol-1(or 4)-monophosphatase: suhB (NCTC10426_00873).
(S)-1-Pyrroline-5-carboxylate <=> L-Proline. L-Proline + NADP+ <=> (S)-1-Pyrroline-5-carboxylate + NADPH + H+ (R01251, EC 1.5.1.2). Catalysed by pyrroline-5-carboxylate reductase: proC (NCTC10426_01996).
(S)-Malate <=> Pyruvate + CO2. (S)-Malate + NADP+ <=> Pyruvate + CO2 + NADPH + H+ (R00216, EC 1.1.1.40). Catalysed by malate dehydrogenase (oxaloacetate-decarboxylating)(NADP+): maeB (NCTC10426_00191).
D-Galactose <=> alpha-D-Galactose (R10619, EC 5.1.3.3). Catalysed by aldose 1-epimerase: mro (NCTC10426_02452).
2-Oxo-2,3-dihydrofuran-5-acetate <=> 3-Oxoadipate. 2-Oxo-2,3-dihydrofuran-5-acetate + H2O <=> 3-Oxoadipate (R02991, EC 3.1.1.24). Catalysed by 3-oxoadipate enol-lactonase: catD_2 (NCTC10426_01900).
1-Acyl-sn-glycerol 3-phosphate <=> Phosphatidate. Phosphatidate + CoA <=> 1-Acyl-sn-glycerol 3-phosphate + Acyl-CoA (R02241, EC 2.3.1.51). Catalysed by 1-acyl-sn-glycerol-3-phosphate acyltransferase: plsC (NCTC10426_00913).
cis-4-Hydroxy-D-proline <=> 1-Pyrroline-4-hydroxy-2-carboxylate. cis-4-Hydroxy-D-proline + Acceptor <=> 1-Pyrroline-4-hydroxy-2-carboxylate + Reduced acceptor (R11428, EC 1.5.99.-). Catalysed by D-hydroxyproline dehydrogenase: thiO (NCTC10426_00339).
(S)-1-Pyrroline-5-carboxylate <=> L-Proline. L-Proline + NAD+ <=> (S)-1-Pyrroline-5-carboxylate + NADH + H+ (R01248, EC 1.5.1.2). Catalysed by pyrroline-5-carboxylate reductase: proC.
D-glycero-alpha-D-manno-Heptose 1,7-bisphosphate <=> D-glycero-alpha-D-manno-Heptose 1-phosphate. D-glycero-alpha-D-manno-Heptose 1,7-bisphosphate + H2O <=> D-glycero-alpha-D-manno-Heptose 1-phosphate + Orthophosphate (R09771, EC 3.1.3.83). Catalysed by D-glycero-D-manno-heptose 1,7-bisphosphate phosphatase: gmhB.
Chorismate <=> Prephenate (R01715, EC 5.4.99.5). Catalysed by chorismate mutase / prephenate dehydratase: pheA (NCTC10426_00517).
Prephenate <=> Phenylpyruvate. Prephenate <=> Phenylpyruvate + H2O + CO2 (R01373, EC 4.2.1.51). Catalysed by chorismate mutase / prephenate dehydratase: pheA.
Phenylpyruvate <=> L-Phenylalanine. L-Phenylalanine + 2-Oxoglutarate <=> Phenylpyruvate + L-Glutamate (R00694, EC 2.6.1.1). Catalysed by aspartate aminotransferase: aspC.
L-Arogenate <=> L-Phenylalanine. L-Arogenate <=> L-Phenylalanine + H2O + CO2 (R00691, EC 4.2.1.51). Catalysed by chorismate mutase / prephenate dehydratase: pheA.
Hexadecanoic acid <=> Palmitoyl-CoA. ATP + Hexadecanoic acid + CoA <=> AMP + Palmitoyl-CoA + Diphosphate (R01280, EC 6.2.1.3). Catalysed by long-chain-fatty-acid---CoA ligase: fadD (NCTC10426_01181).
D-Ribose 5-phosphate <=> 5-Phospho-alpha-D-ribose 1-diphosphate. ATP + D-Ribose 5-phosphate <=> AMP + 5-Phospho-alpha-D-ribose 1-diphosphate (R01049, EC 2.7.6.1). Catalysed by ribose-phosphate pyrophosphokinase: prs (NCTC10426_00577).
2-Oxoadipate <=> Glutaryl-CoA. 2-Oxoadipate + CoA + NAD+ <=> Glutaryl-CoA + CO2 + NADH + H+ (R01933, EC 1.2.1.-). Catalysed by 2-oxoglutarate dehydrogenase E2 component (dihydrolipoamide succinyltransferase): sucB.
Malonyl-[acyl-carrier protein] + Hexadecanoyl-[acp] <=> 3-Oxostearoyl-[acp]. Hexadecanoyl-[acp] + Malonyl-[acyl-carrier protein] <=> 3-Oxostearoyl-[acp] + Acyl-carrier protein + CO2 (R07762, EC 2.3.1.179, 2.3.1.41). Catalysed by 3-oxoacyl-[acyl-carrier-protein] synthase I: fabF_1, fabB; 3-oxoacyl-[acyl-carrier-protein] synthase II: fabF_2, fabF_3.
3-Oxostearoyl-[acp] <=> (3R)-3-Hydroxyoctadecanoyl-[acyl-carrier protein]. 3-Oxostearoyl-[acp] + NADPH + H+ <=> (3R)-3-Hydroxyoctadecanoyl-[acyl-carrier protein] + NADP+ (R07763, EC 1.1.1.100). Catalysed by 3-oxoacyl-[acyl-carrier protein] reductase: fabG_1, fabG_2, fabG_5.
(3R)-3-Hydroxyoctadecanoyl-[acyl-carrier protein] <=> (2E)-Octadecenoyl-[acp]. (3R)-3-Hydroxyoctadecanoyl-[acyl-carrier protein] <=> (2E)-Octadecenoyl-[acp] + H2O (R07764, EC 2.3.1.-, 4.2.1.-). Catalysed by 3-hydroxyacyl-[acyl-carrier-protein] dehydratase: fabZ.
(2E)-Octadecenoyl-[acp] <=> Octadecanoyl-[acyl-carrier protein]. (2E)-Octadecenoyl-[acp] + NADH + H+ <=> Octadecanoyl-[acyl-carrier protein] + NAD+ (R07765, EC 1.3.1.9). Catalysed by enoyl-[acyl-carrier protein] reductase I: fabI.
Octanoic acid <=> [Lipoyl-carrier protein E2]-N6-octanoyl-L-lysine. ATP + Octanoic acid + Lipoyl-carrier protein E2 <=> [Lipoyl-carrier protein E2]-N6-octanoyl-L-lysine + AMP + Diphosphate (R12429, EC 6.3.1.20). Catalysed by lipoate---protein ligase: lplJ (NCTC10426_01432).
CoA <=> Acyl-carrier protein. CoA + Apo-[acyl-carrier protein] <=> Adenosine 3',5'-bisphosphate + Acyl-carrier protein (R01625, EC 2.7.8.7). Catalysed by holo-[acyl-carrier protein] synthase: acpS (NCTC10426_00199).
Propanoyl-CoA <=> Propanoyl phosphate. Propanoyl-CoA + Orthophosphate <=> Propanoyl phosphate + CoA (R00921, EC 2.3.1.8). Catalysed by phosphate acetyltransferase: pta.
Fumarate <=> L-Aspartate. L-Aspartate <=> Fumarate + Ammonia (R00490, EC 4.3.1.1). Catalysed by aspartate ammonia-lyase: aspA (NCTC10426_02253).
L-Glutamate <=> L-Glutamine. L-Glutamine + H2O <=> L-Glutamate + Ammonia (R00256, EC 6.3.5.5). Catalysed by carbamoyl-phosphate synthase large subunit: carB; carbamoyl-phosphate synthase small subunit: carA.
L-Glutamate <=> D-Glutamate (R00260, EC 5.1.1.3). Catalysed by glutamate racemase: racE (NCTC10426_00312).
L-Glutamate <=> (S)-1-Pyrroline-5-carboxylate. (S)-1-Pyrroline-5-carboxylate + NAD+ + 2 H2O <=> L-Glutamate + NADH + H+ (R00707, EC 1.2.1.88). Catalysed by RHH-type transcriptional regulator, proline utilization regulon repressor / proline dehydrogenase / delta 1-pyrroline-5-carboxylate dehydrogenase: putA.
2-Oxoglutarate <=> L-Glutamate. L-Glutamate + NAD+ + H2O <=> 2-Oxoglutarate + Ammonia + NADH + H+ (R00243, EC 1.4.1.2). Catalysed by glutamate dehydrogenase: gdhB (NCTC10426_01503).
(4R)-4-Hydroxy-2-oxoglutarate <=> L-erythro-4-Hydroxyglutamate. L-erythro-4-Hydroxyglutamate + 2-Oxoglutarate <=> (4R)-4-Hydroxy-2-oxoglutarate + L-Glutamate (R05052, EC 2.6.1.1). Catalysed by aspartate aminotransferase: aspC.
L-erythro-4-Hydroxyglutamate <=> L-1-Pyrroline-3-hydroxy-5-carboxylate. L-1-Pyrroline-3-hydroxy-5-carboxylate + NAD+ + 2 H2O <=> L-erythro-4-Hydroxyglutamate + NADH + H+ (R04444, EC 1.2.1.88). Catalysed by RHH-type transcriptional regulator, proline utilization regulon repressor / proline dehydrogenase / delta 1-pyrroline-5-carboxylate dehydrogenase: putA.
L-erythro-4-Hydroxyglutamate <=> L-1-Pyrroline-3-hydroxy-5-carboxylate. L-1-Pyrroline-3-hydroxy-5-carboxylate + NADP+ + 2 H2O <=> L-erythro-4-Hydroxyglutamate + NADPH + H+ (R04445, EC 1.2.1.88). Catalysed by RHH-type transcriptional regulator, proline utilization regulon repressor / proline dehydrogenase / delta 1-pyrroline-5-carboxylate dehydrogenase: putA.
L-erythro-4-Hydroxyglutamate <=> L-4-Hydroxyglutamate semialdehyde. L-erythro-4-Hydroxyglutamate + NADH + H+ <=> L-4-Hydroxyglutamate semialdehyde + NAD+ + H2O (R05051, EC 1.2.1.88). Catalysed by RHH-type transcriptional regulator, proline utilization regulon repressor / proline dehydrogenase / delta 1-pyrroline-5-carboxylate dehydrogenase: putA.
(4R)-4-Hydroxy-2-oxoglutarate <=> L-erythro-4-Hydroxyglutamate. D-Aspartate + (4R)-4-Hydroxy-2-oxoglutarate <=> Oxaloacetate + L-erythro-4-Hydroxyglutamate (R05053, EC 2.6.1.21). Catalysed by D-alanine transaminase: dat (NCTC10426_02367).
Pyridoxine <=> Pyridoxine phosphate. ATP + Pyridoxine <=> ADP + Pyridoxine phosphate (R01909, EC 2.7.1.35). Catalysed by pyridoxine kinase: pdxK_2 (NCTC10426_00174).
Glycine <=> L-Threonine. L-Threonine <=> Glycine + Acetaldehyde (R00751, EC 4.1.2.48). Catalysed by threonine aldolase: ltaE (NCTC10426_01296).
Pyruvate <=> (S)-Lactate. (S)-Lactate + 2 Ferricytochrome c <=> Pyruvate + 2 Ferrocytochrome c + 2 H+ (R00196, EC 1.1.2.3). Catalysed by L-lactate dehydrogenase (cytochrome): lldD (NCTC10426_00397).
Pyruvate <=> Acetyl-CoA. Pyruvate + CoA + NAD+ <=> Acetyl-CoA + CO2 + NADH + H+ (R00209, EC 1.2.1.104). Catalysed by pyruvate dehydrogenase E1 component: aceE (NCTC10426_01185); pyruvate dehydrogenase E2 component (dihydrolipoyllysine-residue acetyltransferase): aceF (NCTC10426_01186).
Pyruvate <=> Acetyl-CoA. Acetyl-CoA + Formate <=> CoA + Pyruvate (R00212, EC 2.3.1.54). Catalysed by formate C-acetyltransferase: pflB (NCTC10426_00227).
Pyruvate <=> (S)-Lactate. (S)-Lactate + NAD+ <=> Pyruvate + NADH + H+ (R00703, EC 1.1.1.27). Catalysed by L-lactate dehydrogenase: ldh (NCTC10426_01424).
Pyruvate <=> (R)-Lactate. (R)-Lactate + NAD+ <=> Pyruvate + NADH + H+ (R00704, EC 1.1.1.28). Catalysed by D-lactate dehydrogenase (quinone): dld (NCTC10426_00869).
Pyruvate <=> L-Cysteine. L-Cysteine + H2O <=> Hydrogen sulfide + Pyruvate + Ammonia (R00782, EC 4.4.1.13). Catalysed by cysteine-S-conjugate beta-lyase: patB.
L-Cystine <=> Thiocysteine. L-Cystine + H2O <=> Pyruvate + Ammonia + Thiocysteine (R02408, EC 4.4.1.13). Catalysed by cysteine-S-conjugate beta-lyase: patB.
L-Cysteate <=> 3-Sulfopyruvate. L-Cysteate + 2-Oxoglutarate <=> 3-Sulfopyruvate + L-Glutamate (R02433, EC 2.6.1.1). Catalysed by aspartate aminotransferase: aspC.
Pyruvate <=> D-Alanine. D-Alanine + 2-Oxoglutarate <=> Pyruvate + D-Glutamate (R01148, EC 2.6.1.21). Catalysed by D-alanine transaminase: dat.
D-Alanine <=> D-Alanyl-D-alanine. ATP + 2 D-Alanine <=> ADP + Orthophosphate + D-Alanyl-D-alanine (R01150, EC 6.3.2.4). Catalysed by D-alanine-D-alanine ligase: ddl (NCTC10426_02276).
Pyruvate <=> D-Alanine. D-Amino acid + Pyruvate <=> 2-Oxo acid + D-Alanine (R01344, EC 2.6.1.21). Catalysed by D-alanine transaminase: dat.
3-Sulfinylpyruvate <=> 3-Sulfino-L-alanine. 3-Sulfino-L-alanine + 2-Oxoglutarate <=> 3-Sulfinylpyruvate + L-Glutamate (R02619, EC 2.6.1.1). Catalysed by aspartate aminotransferase: aspC.
L-Cysteine + [Enzyme]-cysteine <=> [Enzyme]-S-sulfanylcysteine. [Enzyme]-cysteine + L-Cysteine <=> [Enzyme]-S-sulfanylcysteine + L-Alanine (R07460, EC 2.8.1.7). Catalysed by cysteine desulfurase: iscS (NCTC10426_01275).
Pyruvate <=> (R)-Lactate. (R)-Lactate + Quinone <=> Pyruvate + Hydroquinone (R11591, EC 1.1.5.12). Catalysed by D-lactate dehydrogenase (quinone): dld.
Mercaptopyruvate <=> L-Cysteine. L-Cysteine + 2-Oxoglutarate <=> Mercaptopyruvate + Glutamate (R00896, EC 2.6.1.1). Catalysed by aspartate aminotransferase: aspC.
Phosphoenolpyruvate <=> Pyruvate. Nucleoside triphosphate + Pyruvate <=> NDP + Phosphoenolpyruvate (R02320, EC 2.7.1.40). Catalysed by pyruvate kinase: pykA.
2-Oxoglutarate <=> Succinyl-CoA. 2-Oxoglutarate + CoA + NAD+ <=> Succinyl-CoA + CO2 + NADH + H+ (R08549, EC 1.2.1.105). Catalysed by 2-oxoglutarate dehydrogenase E1 component: sucA; 2-oxoglutarate dehydrogenase E2 component (dihydrolipoamide succinyltransferase): sucB.
D-Phenylalanine <=> Phenylpyruvate. D-Phenylalanine + 2-Oxoglutarate <=> Phenylpyruvate + D-Glutamate (R01582, EC 2.6.1.21). Catalysed by D-alanine transaminase: dat.
Itaconate <=> Itaconyl-CoA. ATP + Itaconate + CoA <=> ADP + Orthophosphate + Itaconyl-CoA (R02404, EC 6.2.1.5). Catalysed by succinyl-CoA synthetase alpha subunit: sucD; succinyl-CoA synthetase beta subunit: sucC.
GTP <=> Guanosine 3'-diphosphate 5'-triphosphate. ATP + GTP <=> AMP + Guanosine 3'-diphosphate 5'-triphosphate (R00429, EC 2.7.6.5). Catalysed by GTP pyrophosphokinase: relA (NCTC10426_00188); GTP diphosphokinase / guanosine-3',5'-bis(diphosphate) 3'-diphosphatase: spoT (NCTC10426_01245).
Guanosine 3'-diphosphate 5'-triphosphate <=> Guanosine 3',5'-bis(diphosphate). Guanosine 3'-diphosphate 5'-triphosphate + H2O <=> Guanosine 3',5'-bis(diphosphate) + Orthophosphate (R03409, EC 3.6.1.11, 3.6.1.40). Catalysed by exopolyphosphatase / guanosine-5'-triphosphate,3'-diphosphate pyrophosphatase: ppx (NCTC10426_00932).
Guanosine 3',5'-bis(diphosphate) <=> GDP. Guanosine 3',5'-bis(diphosphate) + H2O <=> GDP + Diphosphate (R00336, EC 3.1.7.2). Catalysed by GTP diphosphokinase / guanosine-3',5'-bis(diphosphate) 3'-diphosphatase: spoT.
GDP <=> GTP. GTP + Pyruvate <=> GDP + Phosphoenolpyruvate (R00430, EC 2.7.1.40). Catalysed by pyruvate kinase: pykA.
Guanine <=> GMP. GMP + Diphosphate <=> Guanine + 5-Phospho-alpha-D-ribose 1-diphosphate (R01229, EC 2.4.2.8). Catalysed by hypoxanthine phosphoribosyltransferase: hpt (NCTC10426_00721).
Xanthine <=> Xanthosine 5'-phosphate. Xanthosine 5'-phosphate + Diphosphate <=> Xanthine + 5-Phospho-alpha-D-ribose 1-diphosphate (R02142, EC 2.4.2.8). Catalysed by hypoxanthine phosphoribosyltransferase: hpt.
Xanthosine 5'-phosphate <=> Xanthosine. Xanthosine 5'-phosphate + H2O <=> Xanthosine + Orthophosphate (R02719, EC 3.1.3.5). Catalysed by 5'-nucleotidase: NCTC10426_01348; 5'/3'-nucleotidase: surE.
dGTP <=> dGMP. dGTP + H2O <=> dGMP + Diphosphate (R01855, EC 3.6.1.-). Catalysed by XTP/dITP diphosphohydrolase: rdgB (NCTC10426_01772).
dGTP <=> Deoxyguanosine. dGTP + H2O <=> Deoxyguanosine + Triphosphate (R01856, EC 3.1.5.1). Catalysed by dGTPase: dgt (NCTC10426_00366).
Deoxyguanosine <=> dGMP. dGMP + H2O <=> Deoxyguanosine + Orthophosphate (R01968, EC 3.1.3.5). Catalysed by 5'-nucleotidase: NCTC10426_01348; 5'/3'-nucleotidase: surE.
Dihydrofolate <=> Folate. Dihydrofolate + NAD+ <=> Folate + NADH + H+ (R02235, EC 1.5.1.3). Catalysed by dihydrofolate reductase: dhfrIII.
Folate <=> Tetrahydrofolate. Tetrahydrofolate + 2 NAD+ <=> Folate + 2 NADH + 2 H+ (R00937, EC 1.5.1.3). Catalysed by dihydrofolate reductase: dhfrIII.
Tetrahydrofolate <=> 10-Formyltetrahydrofolate. L-Methionyl-tRNA + 10-Formyltetrahydrofolate <=> Tetrahydrofolate + N-Formylmethionyl-tRNA (R03940, EC 2.1.2.9). Catalysed by methionyl-tRNA formyltransferase: fmt (NCTC10426_02007), purN_2 (NCTC10426_02053).
Tetrahydrofolate <=> 5,10-Methenyltetrahydrofolate. 5'-Phosphoribosylglycinamide + 5,10-Methenyltetrahydrofolate + H2O <=> 5'-Phosphoribosyl-N-formylglycinamide + Tetrahydrofolate (R04326, EC 2.1.2.2). Catalysed by phosphoribosylglycinamide formyltransferase 1: purN_1.
Folate <=> Tetrahydrofolate. Tetrahydrofolate + 2 NADP+ <=> Folate + 2 NADPH + 2 H+ (R00940, EC 1.5.1.3). Catalysed by dihydrofolate reductase: dhfrIII.
Dihydrofolate <=> Folate. Dihydrofolate + NADP+ <=> Folate + NADPH + H+ (R02236, EC 1.5.1.3). Catalysed by dihydrofolate reductase: dhfrIII.
L-Methionine <=> Methanethiol. O-Acetyl-L-homoserine + Methanethiol <=> L-Methionine + Acetate (R00651, EC 2.5.1.49). Catalysed by O-acetylhomoserine (thiol)-lyase: mdeA (NCTC10426_00955).
Thiosulfate <=> Sulfite. Thiosulfate + Cyanide ion <=> Sulfite + Thiocyanate (R01931, EC 2.8.1.1). Catalysed by thiosulfate sulfurtransferase: pspE (NCTC10426_01492).
P1,P4-Bis(5'-adenosyl)tetraphosphate <=> ADP. P1,P4-Bis(5'-adenosyl)tetraphosphate + H2O <=> 2 ADP (R00125, EC 3.6.1.41). Catalysed by bis(5'-nucleosyl)-tetraphosphatase (symmetrical): apaH (NCTC10426_00743).
Adenosine <=> Adenine. Adenosine + Orthophosphate <=> Adenine + alpha-D-Ribose 1-phosphate (R01561, EC 2.4.2.1). Catalysed by purine-nucleoside/S-methyl-5'-thioadenosine phosphorylase / adenosine deaminase: yfiH.
AMP <=> Adenine. AMP + Diphosphate <=> Adenine + 5-Phospho-alpha-D-ribose 1-diphosphate (R00190, EC 2.4.2.7). Catalysed by adenine phosphoribosyltransferase: apt (NCTC10426_01865).
dATP <=> dADP. dATP + Pyruvate <=> dADP + Phosphoenolpyruvate (R01138, EC 2.7.1.40). Catalysed by pyruvate kinase: pykA.
dADP <=> dAMP. ATP + dAMP <=> ADP + dADP (R01547, EC 2.7.4.3). Catalysed by adenylate kinase: adk.
dAMP <=> Deoxyadenosine. dAMP + H2O <=> Deoxyadenosine + Orthophosphate (R02088, EC 3.1.3.5). Catalysed by 5'-nucleotidase: NCTC10426_01348; 5'/3'-nucleotidase: surE.
L-Methionine <=> L-Methionine S-oxide. L-Methionine + Thioredoxin disulfide + H2O <=> L-Methionine S-oxide + Thioredoxin (R02025, EC 1.8.4.14). Catalysed by L-methionine (R)-S-oxide reductase: msrC (NCTC10426_02347).
1-(5'-Phosphoribosyl)-5-amino-4-imidazolecarboxamide <=> 5-Amino-4-imidazolecarboxyamide. 1-(5'-Phosphoribosyl)-5-amino-4-imidazolecarboxamide + Diphosphate <=> 5-Amino-4-imidazolecarboxyamide + 5-Phospho-alpha-D-ribose 1-diphosphate (R04378, EC 2.4.2.7). Catalysed by adenine phosphoribosyltransferase: apt.
IMP <=> Hypoxanthine. IMP + Diphosphate <=> Hypoxanthine + 5-Phospho-alpha-D-ribose 1-diphosphate (R01132, EC 2.4.2.8). Catalysed by hypoxanthine phosphoribosyltransferase: hpt.
Dimethylallyl diphosphate <=> tRNA containing 6-isopentenyladenosine. Dimethylallyl diphosphate + tRNA adenine <=> Diphosphate + tRNA containing 6-isopentenyladenosine (R01122, EC 2.5.1.75). Catalysed by tRNA dimethylallyltransferase: miaA (NCTC10426_00079).
3-Methyl-2-oxobutanoic acid <=> L-Valine. L-Valine + Pyruvate <=> 3-Methyl-2-oxobutanoic acid + L-Alanine (R01215, EC 2.6.1.66). Catalysed by alanine-synthesizing transaminase: NCTC10426_00354.
2-Oxobutanoate <=> Propanoyl-CoA. 2-Oxobutanoate + CoA <=> Propanoyl-CoA + Formate (R06987, EC 2.3.1.54). Catalysed by formate C-acetyltransferase: pflB.
D-Fructose <=> D-Fructose 6-phosphate. ATP + D-Fructose <=> ADP + D-Fructose 6-phosphate (R00760, EC 2.7.1.4). Catalysed by fructokinase: iolC_2 (NCTC10426_01712).
D-Fructose 1-phosphate <=> Glycerone phosphate. D-Fructose 1-phosphate <=> Glycerone phosphate + D-Glyceraldehyde (R02568, EC 4.1.2.13). Catalysed by fructose-bisphosphate aldolase, class II: fbaA.
D-Fructose 1-phosphate <=> D-Fructose 1,6-bisphosphate. ATP + D-Fructose 1-phosphate <=> ADP + D-Fructose 1,6-bisphosphate (R13203, EC 2.7.1.56). Catalysed by 1-phosphofructokinase: lacC (NCTC10426_01901).
D-Mannose <=> D-Mannose 6-phosphate. Protein N(pi)-phospho-L-histidine + D-Mannose <=> Protein histidine + D-Mannose 6-phosphate (R02630, EC 2.7.1.191). Catalysed by mannose PTS system EIIAB component: manX_1 (NCTC10426_00437), manX_2 (NCTC10426_00475); mannose PTS system EIIC component: manY_1 (NCTC10426_00438), manY_2 (NCTC10426_00476); mannose PTS system EIID component: manZ_1 (NCTC10426_00439), manZ_2 (NCTC10426_00477).
D-Fructose <=> D-Fructose 1-phosphate. Protein N(pi)-phospho-L-histidine + D-Fructose <=> Protein histidine + D-Fructose 1-phosphate (R03232, EC 2.7.1.202). Catalysed by fructose PTS system EIIBC or EIIC component: fruA (NCTC10426_01393).
alpha-D-Glucose <=> beta-D-Glucose (R01602, EC 5.1.3.3). Catalysed by aldose 1-epimerase: mro.
beta-D-Glucose <=> beta-D-Glucose 6-phosphate. ATP + beta-D-Glucose <=> ADP + beta-D-Glucose 6-phosphate (R01600, EC 2.7.1.2). Catalysed by glucokinase: glk.
CTP <=> CMP. CTP + H2O <=> CMP + Diphosphate (R00515, EC 3.6.1.-). Catalysed by nucleoside triphosphate pyrophosphatase: maf (NCTC10426_00400).
CMP <=> Cytidine. CMP + H2O <=> Cytidine + Orthophosphate (R00511, EC 3.1.3.5). Catalysed by 5'-nucleotidase: NCTC10426_01348; 5'/3'-nucleotidase: surE.
CDP <=> CMP. ATP + CMP <=> ADP + CDP (R00512, EC 2.7.4.25). Catalysed by CMP/dCMP kinase: cmk (NCTC10426_00099).
dCTP <=> dUTP. dCTP + H2O <=> dUTP + Ammonia (R02325, EC 3.5.4.13). Catalysed by dCTP deaminase: dcd (NCTC10426_01969).
dUDP <=> dUMP. ATP + dUMP <=> ADP + dUDP (R02098, EC 2.7.4.9). Catalysed by dTMP kinase: tmk.
L-Lysine <=> (3S)-3,6-Diaminohexanoate (R00461, EC 5.4.3.2). Catalysed by lysine 2,3-aminomutase: kamA (NCTC10426_01833).
D-Lysine <=> 6-Amino-2-oxohexanoate. D-Lysine + 2-Oxo acid <=> 6-Amino-2-oxohexanoate + D-Amino acid (R02851, EC 2.6.1.21). Catalysed by D-alanine transaminase: dat.
L-Serine <=> Dehydroalanine. L-Serine <=> Dehydroalanine + H2O (R00590, EC 4.3.1.17). Catalysed by L-serine dehydratase: sdaB.
L-Serine <=> 5,10-Methylenetetrahydromethanopterin. L-Serine + 5,6,7,8-Tetrahydromethanopterin <=> 5,10-Methylenetetrahydromethanopterin + Glycine + H2O (R09099, EC 2.1.2.1). Catalysed by glycine hydroxymethyltransferase: glyA2.
Chitobiose <=> N-Acetyl-D-glucosamine. Chitobiose + H2O <=> 2 N-Acetyl-D-glucosamine (R00022, EC 3.2.1.52). Catalysed by beta-N-acetylhexosaminidase: nagZ (NCTC10426_00723).
Uroporphyrinogen I <=> Coproporphyrinogen I. Uroporphyrinogen I <=> Coproporphyrinogen I + 4 CO2 (R04972, EC 4.1.1.37). Catalysed by uroporphyrinogen decarboxylase: hemE.
Hydroxyproline <=> L-1-Pyrroline-3-hydroxy-5-carboxylate. Hydroxyproline + NAD+ <=> L-1-Pyrroline-3-hydroxy-5-carboxylate + NADH + H+ (R03291, EC 1.5.1.2). Catalysed by pyrroline-5-carboxylate reductase: proC.
Hydroxyproline <=> L-1-Pyrroline-3-hydroxy-5-carboxylate. Hydroxyproline + NADP+ <=> L-1-Pyrroline-3-hydroxy-5-carboxylate + NADPH + H+ (R03293, EC 1.5.1.2). Catalysed by pyrroline-5-carboxylate reductase: proC.
alpha-D-Ribose 1-phosphate <=> D-Ribose 5-phosphate (R01057, EC 5.4.2.2). Catalysed by phosphoglucomutase: pgm.
UMP <=> UTP. UTP + H2O <=> UMP + Diphosphate (R00662, EC 3.6.1.-). Catalysed by nucleoside triphosphate pyrophosphatase: maf.
UMP <=> Uridine. UMP + H2O <=> Uridine + Orthophosphate (R00963, EC 3.1.3.5). Catalysed by 5'-nucleotidase: NCTC10426_01348; 5'/3'-nucleotidase: surE.
UMP <=> Uracil. UMP + Diphosphate <=> Uracil + 5-Phospho-alpha-D-ribose 1-diphosphate (R00966, EC 2.4.2.9). Catalysed by uracil phosphoribosyltransferase: upp (NCTC10426_00321).
Thiamin diphosphate <=> Thiamin monophosphate. Thiamin diphosphate + H2O <=> Thiamin monophosphate + Orthophosphate (R00615, EC 3.6.1.-). Catalysed by ribosome biogenesis GTPase / thiamine phosphate phosphatase: rsgA.
Thiamin diphosphate <=> Thiamin triphosphate. Thiamin diphosphate + ADP <=> Thiamin triphosphate + AMP (R11319, EC 2.7.4.3). Catalysed by adenylate kinase: adk.
Inositol 1-phosphate <=> myo-Inositol. Inositol 1-phosphate + H2O <=> myo-Inositol + Orthophosphate (R01185, EC 3.1.3.25). Catalysed by myo-inositol-1(or 4)-monophosphatase: suhB.
2-Polyprenyl-6-methoxy-1,4-benzoquinone <=> 2-Polyprenyl-3-methyl-6-methoxy-1,4-benzoquinone. 2-Polyprenyl-6-methoxy-1,4-benzoquinone + S-Adenosyl-L-methionine <=> 2-Polyprenyl-3-methyl-6-methoxy-1,4-benzoquinone + S-Adenosyl-L-homocysteine (R08774). Catalysed by demethylmenaquinone methyltransferase / 2-methoxy-6-polyprenyl-1,4-benzoquinol methylase: ubiE_2.
meso-2,6-Diaminoheptanedioate <=> UDP-N-acetylmuramoyl-L-alanyl-gamma-D-glutamyl-meso-2,6-diaminopimelate. ATP + UDP-N-acetylmuramoyl-L-alanyl-D-glutamate + meso-2,6-Diaminoheptanedioate <=> ADP + Orthophosphate + UDP-N-acetylmuramoyl-L-alanyl-gamma-D-glutamyl-meso-2,6-diaminopimelate (R02788, EC 6.3.2.13). Catalysed by UDP-N-acetylmuramoyl-L-alanyl-D-glutamate--2,6-diaminopimelate ligase: murE (NCTC10426_02284).
UDP-N-acetylmuramoyl-L-alanyl-gamma-D-glutamyl-meso-2,6-diaminopimelate <=> UDP-N-acetylmuramoyl-L-alanyl-D-glutamyl-6-carboxy-L-lysyl-D-alanyl-D-alanine. ATP + UDP-N-acetylmuramoyl-L-alanyl-gamma-D-glutamyl-meso-2,6-diaminopimelate + D-Alanyl-D-alanine <=> ADP + Orthophosphate + UDP-N-acetylmuramoyl-L-alanyl-D-glutamyl-6-carboxy-L-lysyl-D-alanyl-D-alanine (R04617, EC 6.3.2.10). Catalysed by UDP-N-acetylmuramoyl-tripeptide--D-alanyl-D-alanine ligase: murF (NCTC10426_02283).
UDP-N-acetylmuramoyl-L-alanyl-D-glutamyl-6-carboxy-L-lysyl-D-alanyl-D-alanine <=> Undecaprenyl-diphospho-N-acetylmuramoyl-L-alanyl-D-glutamyl-meso-2,6-diaminopimeloyl-D-alanyl-D-alanine. UDP-N-acetylmuramoyl-L-alanyl-D-glutamyl-6-carboxy-L-lysyl-D-alanyl-D-alanine + di-trans,poly-cis-Undecaprenyl phosphate <=> UMP + Undecaprenyl-diphospho-N-acetylmuramoyl-L-alanyl-D-glutamyl-meso-2,6-diaminopimeloyl-D-alanyl-D-alanine (R05630, EC 2.7.8.13). Catalysed by phospho-N-acetylmuramoyl-pentapeptide-transferase: mraY (NCTC10426_02282).
Undecaprenyl-diphospho-N-acetylmuramoyl-L-alanyl-D-glutamyl-meso-2,6-diaminopimeloyl-D-alanyl-D-alanine <=> Undecaprenyl-diphospho-N-acetylmuramoyl-(N-acetylglucosamine)-L-alanyl-D-glutamyl-meso-2,6-diaminopimeloyl-D-alanyl-D-alanine. Undecaprenyl-diphospho-N-acetylmuramoyl-L-alanyl-D-glutamyl-meso-2,6-diaminopimeloyl-D-alanyl-D-alanine + UDP-N-acetyl-alpha-D-glucosamine <=> Undecaprenyl-diphospho-N-acetylmuramoyl-(N-acetylglucosamine)-L-alanyl-D-glutamyl-meso-2,6-diaminopimeloyl-D-alanyl-D-alanine + UDP (R05032, EC 2.4.1.227). Catalysed by UDP-N-acetylglucosamine--N-acetylmuramyl-(pentapeptide) pyrophosphoryl-undecaprenol N-acetylglucosamine transferase: murG (NCTC10426_02278).
Sucrose <=> D-Glucose + D-Fructose. Sucrose + H2O <=> D-Fructose + D-Glucose (R00801, EC 3.2.1.20, 3.2.1.26). Catalysed by alpha-glucosidase: yicI (NCTC10426_00372); beta-fructofuranosidase: scrB (NCTC10426_01713).
alpha,alpha'-Trehalose 6-phosphate <=> D-Glucose. H2O + alpha,alpha'-Trehalose 6-phosphate <=> D-Glucose + D-Glucose 6-phosphate (R00837, EC 3.2.1.93). Catalysed by trehalose-6-phosphate hydrolase: treA (NCTC10426_00677).
O-Succinyl-L-homoserine <=> L-Homocysteine. O-Succinyl-L-homoserine + Hydrogen sulfide <=> L-Homocysteine + Succinate (R01288, EC 2.5.1.-). Catalysed by O-succinylhomoserine sulfhydrylase: metZ (NCTC10426_00159).
Nicotinate D-ribonucleotide <=> Nicotinate D-ribonucleoside. Nicotinate D-ribonucleotide + H2O <=> Nicotinate D-ribonucleoside + Orthophosphate (R03346, EC 3.1.3.5). Catalysed by 5'-nucleotidase: NCTC10426_01348; 5'/3'-nucleotidase: surE.
NAD+ <=> NADP+. ATP + NAD+ <=> ADP + NADP+ (R00104, EC 2.7.1.23). Catalysed by NAD+ kinase: ppnK (NCTC10426_00534).
NAD+ <=> Nicotinamide. NAD+ + Histone N6-acetyl-L-lysine + H2O <=> Nicotinamide + Histone-L-lysine + O-Acetyl-ADP-ribose + H+ (R10633, EC 2.3.1.286). Catalysed by NAD-dependent protein deacetylase/lipoamidase: cobB (NCTC10426_02259).
NAD+ <=> Nicotinamide. NAD+ + Protein N6-acetyl-L-lysine + H2O <=> Nicotinamide + Protein lysine + O-Acetyl-ADP-ribose + H+ (R10634, EC 2.3.1.286). Catalysed by NAD-dependent protein deacetylase/lipoamidase: cobB.
NAD+ <=> NADP+. NADPH + NAD+ + H+ <=> NADP+ + NADH + H+ (R13176, EC 7.1.1.1). Catalysed by proton-translocating NAD(P)+ transhydrogenase subunit alpha: pntA (NCTC10426_01075); proton-translocating NAD(P)+ transhydrogenase subunit beta: pntB (NCTC10426_01068).
dGDP <=> dGTP. dGTP + Pyruvate <=> dGDP + Phosphoenolpyruvate (R01858, EC 2.7.1.40). Catalysed by pyruvate kinase: pykA.
dGDP <=> dGMP. ATP + dGMP <=> ADP + dGDP (R02090, EC 2.7.4.8). Catalysed by guanylate kinase: gmk.
dCDP <=> dCMP. ATP + dCMP <=> ADP + dCDP (R01665, EC 2.7.4.25). Catalysed by CMP/dCMP kinase: cmk.
L-Alanine <=> D-Alanine (R00401, EC 5.1.1.1). Catalysed by alanine racemase: alr (NCTC10426_00891).

The pathway described above: Metabolic pathways - Cardiobacterium hominis
KEGG pathway chj01100
